Aflatoxin biosynthesis in Helicobacter pylori (strain 51)
Subsystem of Path2Models BMID000000142486, a genome-scale metabolic model of Helicobacter pylori (strain 51). It holds 1 reaction and 4 genes.
The model assigns no subsystems; reactions are grouped by the KEGG pathway of their KEGG reaction, so a group may be only a fragment of its pathway. Arrows are two-way because the pipeline did not curate directions.

1. Acetyl-CoA:carbon-dioxide ligase (ADP-forming), EC 6.4.1.2
   H(+) + malonyl-CoA(5-) + ADP + phosphate <=> acetyl-CoA(4-) + ATP + bicarbonate  (intracellular)
   Genes: KHP_0762 or KHP_0888 or KHP_0985 or KHP_0986
   KEGG R00742

Genes: KHP_0762, KHP_0888, KHP_0985, KHP_0986